370_genome (pavan-kumar-s/community_modelling): sphingosine and sphingosine-1-phosphate metabolism
Organism: an organism or community that the file does not name
58 reactions and 6 genes.

reaction | equation | compartment | EC | gene rule | PMID
2,5-dioxopentanoate:NADP+ 5-oxidoreductase | H2O + NADP + 2,5-Dioxopentanoate <-> 2 H+ + 2-Oxoglutarate + NADPH | cytosol | 1.2.1.3, 1.1.1.70 | NODE_2_449791_447245 | -
Acetaldehyde:NAD+ oxidoreductase | H2O + NAD + Acetaldehyde -> 2 H+ + NADH + Acetate | cytosol | 1.2.1.3, 1.1.1.70 | NODE_2_449791_447245 | -
3-aminopropanal:NAD+ oxidoreductase | 2 H+ + NADH + beta-Alanine <-> H2O + NAD + 3-Aminopropanal | cytosol | 1.2.1.3, 1.1.1.70 | NODE_2_449791_447245 | -
Butanoate:CoA ligase (AMP-forming) | ATP + CoA + Butyrate -> H+ + AMP + PPi + Butyryl-CoA | cytosol | 6.2.1.3 | NODE_1_938702_936915 or NODE_1_547696_545921 or NODE_2_264072_262264 or NODE_3_23085_24905 | -
Palmitate:CoA ligase (AMP-forming) | ATP + CoA + Palmitate -> H+ + AMP + PPi + Palmitoyl-CoA | cytosol | 6.2.1.3 | NODE_1_938702_936915 or NODE_1_547696_545921 or NODE_2_264072_262264 or NODE_3_23085_24905 | -
D-Glyceraldehyde:NAD+ oxidoreductase | H2O + NAD + D-Glyceraldehyde -> 2 H+ + NADH + Glycerate | cytosol | 1.2.1.3, 1.1.1.70 | NODE_2_449791_447245 | -
4-Aminobutyraldehyde:NAD+ oxidoreductase | H2O + NADP + 4-Aminobutanal -> 2 H+ + NADPH + GABA | cytosol | 1.2.1.3, 1.1.1.70 | NODE_2_449791_447245 | -
hexadecanal:NADP+ delta2-oxidoreductase | H+ + NADPH + 2-trans-Hexadecenal -> NADP + Hexadecanal | cytosol | 1.3.1.27 | NODE_3_300042_298600 | -
4-aminobutanal:NAD+ 1-oxidoreductase | H2O + NAD + 4-Aminobutanal -> 2 H+ + NADH + GABA | cytosol | 1.2.1.3, 1.1.1.70 | NODE_2_449791_447245 | -
Indole-3-acetaldehyde:NAD+ oxidoreductase | H2O + NAD + Indoleacetaldehyde <-> 2 H+ + NADH + Indoleacetate | cytosol | 1.2.1.3, 1.1.1.70 | NODE_2_449791_447245 | -
2-Propyn-1-al:NAD+ oxidoreductase | H2O + NAD + 2-Propyn-1-al <-> 2 H+ + NADH + Propynoate | cytosol | 1.2.1.3, 1.1.1.70 | NODE_2_449791_447245 | -
D-Glucuronolactone:NAD+ oxidoreductase | 2 H2O + NAD + Glucurone -> 3 H+ + NADH + D-Glucarate | cytosol | 1.2.1.3, 1.1.1.70 | NODE_2_449791_447245 | -
4-Trimethylammoniobutanal:NAD+ 1-oxidoreductase | H2O + NAD + 4-Trimethylammoniobutanal <-> 2 H+ + NADH + gamma-butyrobetaine | cytosol | 1.2.1.3, 1.1.1.70 | NODE_2_449791_447245 | -
3,4-Dihydroxyphenylacetaldehyde:NAD+ oxidoreductase | H2O + NAD + Protocatechuatealdehyde <-> 2 H+ + NADH + Homoprotocatechuate | cytosol | 1.2.1.3, 1.1.1.70 | NODE_2_449791_447245 | -
(S)-Methylmalonate semialdehyde:NAD+ oxidoreductase | H2O + NAD + 3-Oxo-2-methylpropanoate <-> 2 H+ + NADH + Methylmalonate | cytosol | 1.2.1.3, 1.1.1.70 | NODE_2_449791_447245 | -
Imidazole acetaldehyde:NAD+ oxidoreductase | H2O + NAD + Imidazole acetaldehyde <-> 2 H+ + NADH + 4-Imidazoleacetate | cytosol | 1.2.1.3, 1.1.1.70 | NODE_2_449791_447245 | -
3alpha,7alpha-Dihydroxy-5beta-cholestan-26-al:NAD+ oxidoreductase | H2O + NAD + 3alpha,7alpha-Dihydroxy-5beta-cholestan-26-al <-> 2 H+ + NADH + 3alpha,7alpha-Dihydroxy-5beta-cholestanate | cytosol | 1.2.1.3, 1.1.1.70 | NODE_2_449791_447245 | -
3,4-Dihydroxymandelaldehyde:NAD+ oxidoreductase | H2O + NAD + 3,4-Dihydroxymandelaldehyde <-> 2 H+ + NADH + Dihydroxymandelic acid | cytosol | 1.2.1.3, 1.1.1.70 | NODE_2_449791_447245 | -
3-Methoxy-4-hydroxyphenylglycolaldehyde:NAD+ oxidoreductase | H2O + NAD + 3-Methoxy-4-hydroxyphenylglycolaldehyde <-> 2 H+ + NADH + Vanillylmandelic acid | cytosol | 1.2.1.3, 1.1.1.70 | NODE_2_449791_447245 | -
5-Hydroxyindoleacetaldehyde:NAD+ oxidoreductase | H2O + NAD + 5-Hydroxyindoleacetaldehyde <-> 2 H+ + NADH + 5-Hydroxyindoleacetate | cytosol | 1.2.1.3, 1.1.1.70 | NODE_2_449791_447245 | -
N4-Acetylaminobutanal:NAD+ oxidoreductase | H2O + NAD + N4-Acetylaminobutanal <-> 2 H+ + NADH + 4-Acetamidobutanoate | cytosol | 1.2.1.3, 1.1.1.70 | NODE_2_449791_447245 | -
Chloroacetaldehyde:NAD+ oxidoreductase | H2O + NAD + 2-Chloroethanal <-> 2 H+ + NADH + Chloroacetic acid | cytosol | 1.2.1.3, 1.1.1.70 | NODE_2_449791_447245 | -
Aldehyde:NAD+ oxidoreductase | H2O + NAD + Perillaldehyde <-> 2 H+ + NADH + Perillic acid | cytosol | 1.2.1.3, 1.1.1.70 | NODE_2_449791_447245 | -
FACOAL140(ISO) | ATP + CoA + fa1 -> AMP + PPi + fa1coa | cytosol | 6.2.1.3 | NODE_1_938702_936915 or NODE_1_547696_545921 or NODE_2_264072_262264 or NODE_3_23085_24905 | -
FACOAL150(anteiso) | ATP + CoA + fa4 -> AMP + PPi + fa4coa | cytosol | 6.2.1.3 | NODE_1_938702_936915 or NODE_1_547696_545921 or NODE_2_264072_262264 or NODE_3_23085_24905 | -
FACOAL150(ISO) | ATP + CoA + fa3 -> AMP + PPi + fa3coa | cytosol | 6.2.1.3 | NODE_1_938702_936915 or NODE_1_547696_545921 or NODE_2_264072_262264 or NODE_3_23085_24905 | -
FACOAL160(ISO) | ATP + CoA + fa6 -> AMP + PPi + fa6coa | cytosol | 6.2.1.3 | NODE_1_938702_936915 or NODE_1_547696_545921 or NODE_2_264072_262264 or NODE_3_23085_24905 | -
FACOAL170(anteiso) | ATP + CoA + fa12 -> AMP + PPi + fa12coa | cytosol | 6.2.1.3 | NODE_1_938702_936915 or NODE_1_547696_545921 or NODE_2_264072_262264 or NODE_3_23085_24905 | -
FACOAL170(ISO) | ATP + CoA + fa11 -> AMP + PPi + fa11coa | cytosol | 6.2.1.3 | NODE_1_938702_936915 or NODE_1_547696_545921 or NODE_2_264072_262264 or NODE_3_23085_24905 | -
acyl-coenzyme A ligase | ATP + CoA + Myristic acid -> H+ + AMP + PPi + Myristoyl-CoA | cytosol | 6.2.1.3 | NODE_1_938702_936915 or NODE_1_547696_545921 or NODE_2_264072_262264 or NODE_3_23085_24905 | -
fatty-acid-CoA ligase (decanoate transport via vectoral Co-A coupling) | ATP [cytosol] + CoA [cytosol] + H+ [extracellular space] + Decanoate [extracellular space] -> 2 H+ [cytosol] + AMP [cytosol] + PPi [cytosol] + Decanoyl-CoA [cytosol] | several | 6.2.1.3 | NODE_1_938702_936915 or NODE_1_547696_545921 or NODE_2_264072_262264 or NODE_3_23085_24905 | -
fatty-acid-CoA ligase (dodecanoate transport via vectoral Co-A coupling) | ATP [cytosol] + CoA [cytosol] + H+ [extracellular space] + ddca [extracellular space] -> 2 H+ [cytosol] + AMP [cytosol] + PPi [cytosol] + Lauroyl-CoA [cytosol] | several | 6.2.1.3 | NODE_1_938702_936915 or NODE_1_547696_545921 or NODE_2_264072_262264 or NODE_3_23085_24905 | -
fatty-acid-CoA ligase (tetradecanoate transport via vectoral Co-A coupling) | ATP [cytosol] + CoA [cytosol] + H+ [extracellular space] + Myristic acid [extracellular space] -> 2 H+ [cytosol] + AMP [cytosol] + PPi [cytosol] + Myristoyl-CoA [cytosol] | several | 6.2.1.3 | NODE_1_938702_936915 or NODE_1_547696_545921 or NODE_2_264072_262264 or NODE_3_23085_24905 | -
fatty-acid-CoA ligase (tetradecenoate transport via vectoral Co-A coupling) | ATP [cytosol] + CoA [cytosol] + H+ [extracellular space] + tetradecenoate [extracellular space] -> H+ [cytosol] + AMP [cytosol] + PPi [cytosol] + Tetradecenoyl-CoA [cytosol] | several | 6.2.1.3 | NODE_1_938702_936915 or NODE_1_547696_545921 or NODE_2_264072_262264 or NODE_3_23085_24905 | -
fatty-acid-CoA ligase (hexadecanoate transport via vectoral Co-A coupling) | ATP [cytosol] + CoA [cytosol] + H+ [extracellular space] + Palmitate [extracellular space] -> 2 H+ [cytosol] + AMP [cytosol] + PPi [cytosol] + Palmitoyl-CoA [cytosol] | several | 6.2.1.3 | NODE_1_938702_936915 or NODE_1_547696_545921 or NODE_2_264072_262264 or NODE_3_23085_24905 | -
fatty-acid-CoA ligase (hexadecenoate transport via vectoral Co-A coupling) | ATP [cytosol] + CoA [cytosol] + H+ [extracellular space] + hexadecenoate [extracellular space] -> H+ [cytosol] + AMP [cytosol] + PPi [cytosol] + Hexadecenoyl-CoA [cytosol] | several | 6.2.1.3 | NODE_1_938702_936915 or NODE_1_547696_545921 or NODE_2_264072_262264 or NODE_3_23085_24905 | -
fatty-acid-CoA ligase (octadecanoate transport via vectoral Co-A coupling) | ATP [cytosol] + CoA [cytosol] + H+ [extracellular space] + ocdca [extracellular space] -> 2 H+ [cytosol] + AMP [cytosol] + PPi [cytosol] + strcoa [cytosol] | several | 6.2.1.3 | NODE_1_938702_936915 or NODE_1_547696_545921 or NODE_2_264072_262264 or NODE_3_23085_24905 | -
fatty-acid-CoA ligase (octadecenoate transport via vectoral Co-A coupling) | ATP [cytosol] + CoA [cytosol] + H+ [extracellular space] + octadecenoate [extracellular space] -> H+ [cytosol] + AMP [cytosol] + PPi [cytosol] + Octadecenoyl-CoA [cytosol] | several | 6.2.1.3 | NODE_1_938702_936915 or NODE_1_547696_545921 or NODE_2_264072_262264 or NODE_3_23085_24905 | -
fatty-acid-CoA ligase (hexanoate transport via vectoral Co-A coupling) | ATP [cytosol] + CoA [cytosol] + H+ [extracellular space] + Hexanoate [extracellular space] -> 2 H+ [cytosol] + AMP [cytosol] + PPi [cytosol] + Hexanoyl-CoA [cytosol] | several | 6.2.1.3 | NODE_1_938702_936915 or NODE_1_547696_545921 or NODE_2_264072_262264 or NODE_3_23085_24905 | -
fatty-acid-CoA ligase (octanoate transport via vectoral Co-A coupling) | ATP [cytosol] + CoA [cytosol] + H+ [extracellular space] + octanoate [extracellular space] -> 2 H+ [cytosol] + AMP [cytosol] + PPi [cytosol] + Octanoyl-CoA [cytosol] | several | 6.2.1.3 | NODE_1_938702_936915 or NODE_1_547696_545921 or NODE_2_264072_262264 or NODE_3_23085_24905 | -
fatty-acid--CoA ligase (octadecynoate) | ATP + CoA + octadecynoate -> AMP + PPi + Octadecynoyl-CoA | cytosol | 6.2.1.3 | NODE_1_938702_936915 or NODE_1_547696_545921 or NODE_2_264072_262264 or NODE_3_23085_24905 | -
acyl-coenzyme A ligase | ATP + CoA + ocdca -> H+ + AMP + PPi + strcoa | cytosol | 6.2.1.3 | NODE_1_938702_936915 or NODE_1_547696_545921 or NODE_2_264072_262264 or NODE_3_23085_24905 | -
acyl-coenzyme A ligase | ATP + CoA + ddca -> H+ + AMP + PPi + Lauroyl-CoA | cytosol | 6.2.1.3 | NODE_1_938702_936915 or NODE_1_547696_545921 or NODE_2_264072_262264 or NODE_3_23085_24905 | -
fatty-acid--CoA ligase (decanoate), peroxisomal | ATP + CoA + Decanoate -> H+ + AMP + PPi + Decanoyl-CoA | cytosol | 6.2.1.3 | NODE_1_938702_936915 or NODE_1_547696_545921 or NODE_2_264072_262264 or NODE_3_23085_24905 | -
1-octanal dehydrogenase (NAD+) | H2O + NAD + octanal <-> 2 H+ + NADH + octanoate | cytosol | 1.2.1.3, 1.1.1.70 | NODE_2_449791_447245 | -
octanoyl-CoA ligase | ATP + CoA + octanoate -> H+ + AMP + PPi + Octanoyl-CoA | cytosol | 6.2.1.3 | NODE_1_938702_936915 or NODE_1_547696_545921 or NODE_2_264072_262264 or NODE_3_23085_24905 | -
fatty aldehyde dehydrogenase | H2O + NAD + 1-Octanal <-> 2 H+ + NADH + octanoate | cytosol | 1.2.1.3, 1.1.1.70 | NODE_2_449791_447245 | -
fatty-acid--CoA ligase (Iso-C16:1) | ATP + CoA + Fatty acid (Iso-C16:1) <-> H+ + AMP + PPi + Iso-C16:1 CoA | cytosol | 6.2.1.3 | NODE_1_938702_936915 or NODE_1_547696_545921 or NODE_2_264072_262264 or NODE_3_23085_24905 | -
fatty-acid--CoA ligase (anteiso-C17:1) | ATP + CoA + Fatty acid (Anteiso-C17:1) <-> H+ + AMP + PPi + Anteiso-C17:1 CoA | cytosol | 6.2.1.3 | NODE_1_938702_936915 or NODE_1_547696_545921 or NODE_2_264072_262264 or NODE_3_23085_24905 | -
fatty-acid--CoA ligase (Iso-C17:1) | ATP + CoA + Fatty acid (Iso-C17:1) <-> H+ + AMP + PPi + Iso-C17:1 CoA | cytosol | 6.2.1.3 | NODE_1_938702_936915 or NODE_1_547696_545921 or NODE_2_264072_262264 or NODE_3_23085_24905 | -
fatty-acid--CoA ligase (Iso-C14:0) | ATP + CoA + fa1 -> AMP + PPi + Iso-C14:0 CoA | cytosol | 6.2.1.3 | NODE_1_938702_936915 or NODE_1_547696_545921 or NODE_2_264072_262264 or NODE_3_23085_24905 | -
fatty-acid--CoA ligase (anteiso-C15:0) | ATP + CoA + fa4 -> AMP + PPi + Anteiso-C15:0 CoA | cytosol | 6.2.1.3 | NODE_1_938702_936915 or NODE_1_547696_545921 or NODE_2_264072_262264 or NODE_3_23085_24905 | -
fatty-acid--CoA ligase (Iso-C15:0) | ATP + CoA + fa3 -> AMP + PPi + Iso-C15:0 CoA | cytosol | 6.2.1.3 | NODE_1_938702_936915 or NODE_1_547696_545921 or NODE_2_264072_262264 or NODE_3_23085_24905 | -
fatty-acid--CoA ligase (Iso-C16:0) | ATP + CoA + fa6 -> AMP + PPi + Iso-C16:0 CoA | cytosol | 6.2.1.3 | NODE_1_938702_936915 or NODE_1_547696_545921 or NODE_2_264072_262264 or NODE_3_23085_24905 | -
fatty-acid--CoA ligase (Iso-C17:0) | ATP + CoA + fa11 -> AMP + PPi + Iso-C17:0 CoA | cytosol | 6.2.1.3 | NODE_1_938702_936915 or NODE_1_547696_545921 or NODE_2_264072_262264 or NODE_3_23085_24905 | -
acyl coa transferase (c18:1(c9)) | ATP + CoA + Oleate -> H+ + AMP + PPi + cis-octadec-9-enoyl-coa | cytosol | 6.2.1.3 | NODE_1_938702_936915 or NODE_1_547696_545921 or NODE_2_264072_262264 or NODE_3_23085_24905 | -
3-Butyn-1-al:NAD+ oxidoreductase | H2O + NAD + 3-Butyn-1-al <-> 2 H+ + NADH + 3-Butynoate | cytosol | 1.2.1.3, 1.1.1.70 | NODE_2_449791_447245 | -
ALDEHYDE DEHYDROGENASE | H2O + NAD + 2-Oxopropanal -> Pyruvate + 2 H+ + NADH | cytosol | 1.2.1.3, 1.1.1.70 | NODE_2_449791_447245 | -